Coproplasma_stercoravium_corn_gapFilled_adapted (ParkinsonLab/Chicken_microbiome): D-glucosaminate degradation
Organism: an organism or community that the file does not name
3 reactions and 5 genes.

1. 2-dehydro-3-deoxy-D-galactonate-6-phosphate D-glyceraldehyde-3-phosphate-lyase (pyruvate-forming), EC 4.1.2.55, 4.1.2.14
   2-Dehydro-3-deoxy-D-galactonate 6-phosphate <=> Pyruvate + Glyceraldehyde3-phosphate  (cytosol)
   Genes: k141_338_1669_2274

2. 2-dehydro-3-deoxy-D-gluconate-6-phosphate D-glyceraldehyde-3-phosphate-lyase, EC 4.1.2.55, 4.1.2.14
   2-Keto-3-deoxy-6-phosphogluconate <=> Pyruvate + Glyceraldehyde3-phosphate  (cytosol)
   Genes: k141_338_1669_2274

3. D-4-Hydroxy-2-oxoglutarate glyoxylate-lyase, EC 4.1.1.112, 4.1.1.3, 7.2.4.2
   (2R)-2-hydroxy-4-oxopentanedioate <=> Pyruvate + Glyoxalate  (cytosol)
   Genes: ((k141_1214_125_1288 or k141_1351_4027_2858) and k141_1649_1382_225 and k141_785_762_1493) or k141_338_1669_2274